Lactobacillus fermentum strain 279 (Tjmoutinho/Lactobacillus): Citrate cycle (TCA cycle)
Organism: Limosilactobacillus fermentum
3 reactions and 3 genes.
The model file names no subsystems; reactions are grouped by the subsystem or pathway that their identifiers have in BiGG, VMH, KEGG or MetaCyc, so a group may be only a fragment of its pathway.

- L-Malate <-> H2O + Fumarate in the cytosol. (S)-malate hydro-lyase (fumarate-forming) (EC 4.2.1.2), encoded by 1613_._165_._peg_._1755.
- NADP + Isocitrate <-> NADPH + H+ + Oxalosuccinate in the cytosol. Isocitrate:NADP+ oxidoreductase (decarboxylating) (EC 1.1.1.42), encoded by 1613_._165_._peg_._1233 or 1613_._165_._peg_._1234.
- H+ + Oxalosuccinate -> CO2 + 2-Oxoglutarate in the cytosol. oxalosuccinate carboxy-lyase (2-oxoglutarate-forming) (EC 1.1.1.42, 4.1.1.-), encoded by 1613_._165_._peg_._1233 or 1613_._165_._peg_._1234.